A KEGG organism pathway
Organism: Rhodococcus sp. DMU1 (Prokaryotes > Bacteria > Actinomycetota > Rhodococcus)
Derived from the reference map by orthology, which does not show that the pathway is active here.
Only part of this genome's gene assignments is listed here.

Reactions:
Dolichyl phosphate D-mannose + [Protein]-L-serine <=> Dolichyl phosphate + G13027 (R07620, EC 2.4.1.109). Catalysed by dolichyl-phosphate-mannose-protein mannosyltransferase: HFP48_07820.

Name of this pathway: Other types of O-glycan biosynthesis - Rhodococcus sp. DMU1
KEGG pathway rhdm00514
Class: Metabolism > Glycan biosynthesis and metabolism
